Alanine, aspartate and glutamate metabolism in Roseburia sp. CAG:303 (metagenomic species pangenome msp_0305)
Subsystem of Gut microbiome atlas model msp_0305, a genome-scale metabolic model of Roseburia sp. CAG:303 (metagenomic species pangenome msp_0305). It holds 16 reactions.
The model file names no subsystems; reactions are grouped by the subsystem or pathway that their identifiers have in BiGG, VMH, KEGG or MetaCyc, so a group may be only a fragment of its pathway.

reaction | equation | compartment | EC | gene rule | PMID
rxn00200: 2-Oxoglutaramate amidohydrolase | H2O + 2-Oxoglutaramate → NH3 + 2-Oxoglutarate | cytosol | 3.5.1.3 | - | -
rxn00085: L-Glutamate:NADP+ oxidoreductase (transaminating) | NADPH + 2-Oxoglutarate + L-Glutamine + H+ → NADP + 2 L-Glutamate | cytosol | 1.4.1.13 | - | -
rxn00187: L-Glutamate:ammonia ligase (ADP-forming) | ATP + NH3 + L-Glutamate → ADP + Phosphate + L-Glutamine + H+ | cytosol | 6.3.1.2 | - | -
rxn00189: L-Glutamine amidohydrolase | H2O + L-Glutamine → NH3 + L-Glutamate | cytosol | 3.5.1.2, 3.5.1.38, 6.3.5.5 | - | -
rxn00191: L-Alanine:2-oxoglutarate aminotransferase | 2-Oxoglutarate + L-Alanine ⇌ Pyruvate + L-Glutamate | cytosol | 2.6.1.2 | - | -
rxn00260: L-Aspartate:2-oxoglutarate aminotransferase | 2-Oxoglutarate + L-Aspartate ⇌ L-Glutamate + Oxaloacetate | cytosol | 2.6.1.1 | - | -
rxn01204: 4-Aminobutanoate:2-oxoglutarate aminotransferase | 2-Oxoglutarate + GABA ⇌ L-Glutamate + 4-Oxobutanoate | cytosol | 2.6.1.19 | - | -
rxn00416: L-aspartate:L-glutamine amido-ligase (AMP-forming) | H2O + ATP + L-Aspartate + L-Glutamine → PPi + AMP + L-Glutamate + L-Asparagine | cytosol | 6.3.5.4 | - | -
rxn00342: L-Asparagine amidohydrolase | H2O + L-Asparagine → NH3 + L-Aspartate | cytosol | 3.5.1.1, 3.5.1.38 | - | -
rxn00262: L-Aspartic acid:oxygen oxidoreductase (deaminating) | H2O + O2 + L-Aspartate → NH3 + H2O2 + Oxaloacetate | cytosol | 1.4.3.2, 1.4.3.16 | - | -
rxn01434: L-Citrulline:L-aspartate ligase (AMP-forming) | ATP + L-Aspartate + Citrulline ⇌ PPi + AMP + L-Argininosuccinate | cytosol | 6.3.4.5 | - | -
rxn00802: N-(L-Argininosuccinate) arginie-lyase | L-Argininosuccinate → L-Arginine + Fumarate | cytosol | 4.3.2.1 | - | -
rxn00555: L-Glutamine:D-fructose-6-phosphate aminotransferase (hexose | L-Glutamine + D-fructose-6-phosphate → L-Glutamate + D-Glucosamine phosphate | cytosol | 2.6.1.16 | - | -
rxn00182: L-Glutamate:NAD+ oxidoreductase (deaminating) | NADH + NH3 + 2-Oxoglutarate + H+ → H2O + NAD + L-Glutamate | cytosol | 1.4.1.2, 1.4.1.3, 1.4.1.4 | - | -
rxn00184: L-Glutamate:NADP+ oxidoreductase (deaminating) | NADPH + NH3 + 2-Oxoglutarate + H+ → H2O + NADP + L-Glutamate | cytosol | 1.4.1.3, 1.4.1.4 | - | -
rxn00254: 2-Oxosuccinamate amidohydrolase | H2O + 2-Oxosuccinamate → NH3 + Oxaloacetate | cytosol | 3.5.1.3 | - | -